Valine, leucine, and isoleucine metabolism in Paraclostridium bifermentans WYM
Subsystem of AGORA2 Paraclostridium bifermentans WYM, a genome-scale metabolic model of Paraclostridium bifermentans WYM, version 2.01. It holds 13 reactions and 1 gene.
Reactions are grouped by the subsystem they have in other AGORA2 strains.

reaction | equation | compartment | EC | gene rule | PMID
3HBCOAHL: 3-hydroxyisobutyryl-CoA hydrolase | (S)-3-Hydroxyisobutyryl-CoA + Water => 3-hydroxy-2-methylpropanoate + Coenzyme A + proton | cytoplasm | 3.1.2.4 | - | -
HIBDkt: 3-hydroxyisobutyrate dehydrogenase | 3-hydroxy-2-methylpropanoate + Nicotinamide adenine dinucleotide => proton + (S)-Methylmalonate semialdehyde + Nicotinamide adenine dinucleotide - reduced | cytoplasm | 1.1.1.31 | - | -
MMTSAO: (S)-Methylmalonate semialdehyde:NAD+ oxidoreductase (CoA-propanoylating) | Coenzyme A + (S)-Methylmalonate semialdehyde + Nicotinamide adenine dinucleotide => Carbon dioxide + Nicotinamide adenine dinucleotide - reduced + Propanoyl-CoA | cytoplasm | 1.2.1.27 | - | -
LEUO: Leucine oxidation by gut bacteria | 2 Water + 3 L-leucine => Carbon dioxide + 2 Isocaproate + Isovalerate, 3-Methylbutanoate + 3 Ammonium | cytoplasm | - | - | -
LLEUDr: L-leucine:NAD+ oxidoreductase(deaminating) | Water + L-leucine + Nicotinamide adenine dinucleotide <=> 4-methyl-2-oxopentanoate + proton + Nicotinamide adenine dinucleotide - reduced + Ammonium | cytoplasm | 1.4.1.9 | - | -
OIVD1r: 2-oxoisovalerate dehydrogenase (acylating; 4-methyl-2-oxopentaoate) | 4-methyl-2-oxopentanoate + Coenzyme A + Nicotinamide adenine dinucleotide <=> Carbon dioxide + Isovaleryl-CoA + Nicotinamide adenine dinucleotide - reduced | cytoplasm | 1.2.1.25 | - | -
L_ILE3MR: ile-L[c]:nad[c]+ oxidoreductase(deaminating) | Water + L-isoleucine + Nicotinamide adenine dinucleotide <=> 3-methyl-2-oxopentanoate + proton + Nicotinamide adenine dinucleotide - reduced + Ammonium | cytoplasm | 1.4.1.9 | - | -
OIVD3: 2-oxoisovalerate dehydrogenase (acylating; 3-methyl-2-oxopentanoate) | 3-methyl-2-oxopentanoate + Coenzyme A + Nicotinamide adenine dinucleotide => 2-methylbutanoyl-CoA(4-) + Carbon dioxide + Nicotinamide adenine dinucleotide - reduced | cytoplasm | 1.2.1.25 | - | -
ACOAD20: (S)-2-methylbutanoyl-CoA:oxygen 2,3-oxidoreductase | 2 2-methylbutanoyl-CoA(4-) + O2 => 2 2-methylcrotonoyl-CoA(4-) + 2 Water | cytoplasm | 1.3.8.1 | Paraclostridium_bifermentans_WYM__.RAST.CDS.2039 | -
VALO: Valine oxidation by gut bacteria | 4 Water + 5 L-valine => Carbon dioxide + proton + 6 Isobutyrate, 2-Methylpropanoate + 5 Ammonium | cytoplasm | - | - | -
VALTA: Valine Transaminase | 2-Oxoglutarate + L-valine <=> 3-methyl-2-oxobutanoate + L-glutamate | cytoplasm | 2.6.1.42, 2.6.1.6 | - | -
OIVD2: 2-oxoisovalerate dehydrogenase (acylating; 3-methyl-2-oxobutanoate) | 3-methyl-2-oxobutanoate + Coenzyme A + Nicotinamide adenine dinucleotide => Carbon dioxide + isobutyryl-CoA(4-) + Nicotinamide adenine dinucleotide - reduced | cytoplasm | 1.2.1.25 | - | -
ACOADH2: acyl-CoA dehydrogenase (Isobutiryl-CoA) | 2 isobutyryl-CoA(4-) + O2 => 2 2-Methylprop-2-enoyl-CoA + 2 Water | cytoplasm | 1.3.8.1 | Paraclostridium_bifermentans_WYM__.RAST.CDS.2039 | -